YL58 (AGStecher/OMM12-Resource): NAD phosphorylation and transhydrogenation
Organism: Blautia producta
6 reactions and 1 gene.

1. ATP:NAD+ 2'-phosphotransferase, EC 2.7.1.23
   ATP + NAD → H+ + ADP + NADP  (cytosol)
   Genes: QQQ92512_1

2. NAD kinase (GTP), EC 2.7.1.23
   NAD + GTP → H+ + NADP + GDP  (cytosol)
   Genes: QQQ92512_1

3. NAD kinase (dATP), EC 2.7.1.23
   NAD + dATP → H+ + NADP + dADP  (cytosol)
   Genes: QQQ92512_1

4. NAD kinase (dGTP), EC 2.7.1.23
   NAD + dGTP → H+ + NADP + dGDP  (cytosol)
   Genes: QQQ92512_1

5. NAD kinase (dCTP), EC 2.7.1.23
   NAD + dCTP → H+ + NADP + dCDP  (cytosol)
   Genes: QQQ92512_1

6. NAD kinase (dTTP), EC 2.7.1.23
   NAD + TTP → H+ + NADP + dTDP  (cytosol)
   Genes: QQQ92512_1